One subsystem of Path2Models BMID000000141685, a genome-scale metabolic model of Vibrio furnissii (strain DSM 14383 / NCTC 11218): 10 reactions and 3 genes.
The model assigns no subsystems; reactions are grouped by the KEGG pathway of their KEGG reaction, so a group may be only a fragment of its pathway. Arrows are two-way because the pipeline did not curate directions.

- 5alpha-androstane-3,17-dione + an oxidized electron acceptor ⇌ androstenedione + AH2 in the intracellular. 3-Oxo-5alpha-steroid:(acceptor) delta4-oxidoreductase (EC 1.3.99.5), no gene assigned.
- androstenedione + an oxidized electron acceptor ⇌ AH2 + androsta-1,4-diene-3,17-dione in the intracellular. androstenedione:acceptor Delta1-oxidoreductase (EC 1.3.99.4), no gene assigned.
- H2O + 9alpha-hydroxyandrosta-1,4-diene-3,17-dione + NAD(+) ⇌ H(+) + NADH(2-) + androsta-1,4-diene-3,17-dione + dioxygen in the intracellular. androsta-1,4-diene-3,17-dione,NADH:oxygen oxidoreductase (9alpha-hydroxylating) (EC 1.14.13.142), encoded by MetaCyc_GHFS_4333_MONOMER.
- H(+) + NADH(2-) + 5-androstene-3,17-dione ⇌ dehydroepiandrosterone + NAD(+) in the intracellular. dehydroepiandrosterone:NAD+ oxidoreductase (EC 1.1.1.145, 1.1.1.51), encoded by MetaCyc_GHFS_3571_MONOMER or MetaCyc_GHFS_4022_MONOMER.
- H2O + 3-oxocholest-4-en-26-ol + NAD(+) ⇌ H(+) + NADH(2-) + dioxygen + cholest-4-en-3-one in the intracellular. cholest-4-en-3-one,NADH:oxygen oxidoreductase (26-hydroxylating) (EC 1.14.13.141), no gene assigned.
- H(+) + 3-Hydroxy-5,9,17-trioxo-4,5:9,10-disecoandrosta-1(10),2-dien-4-oate ⇌ 3,4-dihydroxy-9,10-secoandrosta-1,3,5(10)-triene-9,17-dione + dioxygen in the intracellular. 3,4-Dihydroxy-9,10-secoandrosta-1,3,5(10)-triene-9,17-dione:oxygen 4,5-oxidoreductase (decyclizing) (EC 1.13.11.25), no gene assigned.
- H(+) + H2O + 3,4-dihydroxy-9,10-secoandrosta-1,3,5(10)-triene-9,17-dione + flavin mononucleotide ⇌ FMNH2 + dioxygen + 3-hydroxy-9,10-secoandrosta-1,3,5(10)-triene-9,17-dione in the intracellular. 3-hydroxy-9,10-secoandrosta-1,3,5(10)-triene-9,17-dione,FMNH2:oxygen oxidoreductase (EC 1.14.14.12), no gene assigned.
- 3-hydroxy-9,10-secoandrosta-1,3,5(10)-triene-9,17-dione ⇌ 9alpha-hydroxyandrosta-1,4-diene-3,17-dione in the intracellular. R09885, no gene assigned.
- H(+) + androstenedione + NADPH ⇌ testosterone + NADP(+) in the intracellular. Testosterone:NADP+ 17-oxidoreductase (EC 1.1.1.239, 1.1.1.51, 1.1.1.62, 1.1.1.63, 1.1.1.64), encoded by MetaCyc_GHFS_3571_MONOMER or MetaCyc_GHFS_4022_MONOMER.
- H2O + 3-Hydroxy-5,9,17-trioxo-4,5:9,10-disecoandrosta-1(10),2-dien-4-oate ⇌ H(+) + 2-Hydroxy-cis-hex-2,4-dienoate + 9,17-dioxo-1,2,3,4,10,19-hexanorandrostan-5-oate in the intracellular. 4,5:9,10-diseco-3-hydroxy-5,9,17-trioxoandrosta-1(10),2-diene-4-oate hydrolase ( (2Z,4Z)-2-hydroxyhexa-2,4-dienoate-forming) (EC 3.7.1.17), no gene assigned.

Genes: MetaCyc_GHFS_3571_MONOMER, MetaCyc_GHFS_4022_MONOMER, MetaCyc_GHFS_4333_MONOMER

Subsystem: Steroid degradation